PlantCoreMetabolism v1.3.0 (cropsinsilico/tissue-specific-FBA-models): sucrosebiosynthesis
Organism: Zea mays
5 reactions and 33 genes.

reaction | equation | compartment | EC | gene rule | PMID
PHOSPHOGLUCMUT_RXN_p: PHOSPHOGLUCMUT-RXN:|Phosphoglucomutase| | GLC-1-P <=> GLC-6-P | plastid | 5.4.2.2 | Zm00001d019976 or Zm00001d033746 or Zm00001d013428 or Zm00001d019568 or Zm00001d036666 or Zm00001d036664 or Zm00001d044211 | -
PHOSPHOGLUCMUT_RXN_c: PHOSPHOGLUCMUT-RXN:|Phosphoglucomutase| | GLC-1-P <=> GLC-6-P | cytoplasm | 5.4.2.2 | Zm00001d019976 or Zm00001d033746 or Zm00001d013428 or Zm00001d019568 or Zm00001d036666 or Zm00001d036664 or Zm00001d044211 | -
GLUC1PURIDYLTRANS_RXN_c: GLUC1PURIDYLTRANS-RXN:UTP--glucose-1-phosphate uridylyltransferase | GLC-1-P + 0.85 H+ + 0.5 aUTP + 0.5 UTP <=> UDP_GLUCOSE + 0.65 PPi + 0.35 aPPI | cytoplasm | 2.7.7.9 | Zm00001d026287 or Zm00001d002338 or Zm00001d033007 or Zm00001d028393 or Zm00001d010585 or Zm00001d042154 or Zm00001d015008 or Zm00001d049075 or Zm00001d006309 or Zm00001d021421 or Zm00001d014674 or Zm00001d036477 | -
SUCROSE_PHOSPHATE_SYNTHASE_RXN_c: SUCROSE-PHOSPHATE-SYNTHASE-RXN:Sucrose-phosphate synthase | FRUCTOSE-6P + UDP_GLUCOSE => 0.5 aUDP + SUCROSE-6P + 0.5 UDP + 0.5 H+ | cytoplasm | 2.4.1.14 | Zm00001d012036 or Zm00001d042156 or Zm00001d050125 or Zm00001d015570 or Zm00001d048979 or Zm00001d026099 or Zm00001d016399 or Zm00001d036000 or Zm00001d036749 or Zm00001d042353 or Zm00001d046595 | -
SUCROSE_PHOSPHATASE_RXN_c: SUCROSE-PHOSPHATASE-RXN:Sucrose-phosphatase | SUCROSE-6P + H2O + 0.3 H+ => Sucrose + 0.3 aPi + 0.7 Pi | cytoplasm | 3.1.3.24 | Zm00001d024821 or Zm00001d035346 or Zm00001d010523 | -